One subsystem of Streptococcus pyogenes MGAS10270 SEED model (ModelSEED/ProjectNotebooks), a genome-scale metabolic model of Streptococcus pyogenes MGAS10270: 5 reactions and 5 genes.

1. D-Mannonate:NAD+ 5-oxidoreductase, EC 1.1.1.57
   NAD + D-Mannonate <=> NADH + H+ + D-Fructuronate  (cytosol)
   Genes: peg.1169

2. D-Glucuronate ketol-isomerase, EC 5.3.1.12
   Glucuronate <=> D-Fructuronate  (cytosol)
   Genes: peg.1171

3. D-Galacturonate ketol-isomerase, EC 5.3.1.12
   D-Galacturonate <=> D-Tagaturonate  (cytosol)
   Genes: peg.1171

4. D-mannonate hydro-lyase, EC 4.2.1.8
   D-Mannonate => H2O + 2-keto-3-deoxygluconate  (cytosol)
   Genes: peg.1170

5. ATP:2-dehydro-3-deoxy-D-gluconate 6-phosphotransferase, EC 2.7.1.45
   ATP + 2-keto-3-deoxygluconate <=> ADP + 2-Keto-3-deoxy-6-phosphogluconate  (cytosol)
   Genes: (peg.1175) or (peg.521)

Subsystem: D-Galacturonate Utilization